lane121s003964_megahit (franciscozorrilla/soil_auxo): Nucleotide Salvage Pathway
Organism: an organism or community that the file does not name
95 reactions and 59 genes.
The model file names no subsystems; reactions are grouped by the subsystem or pathway that their identifiers have in BiGG, VMH, KEGG or MetaCyc, so a group may be only a fragment of its pathway.

reaction | equation | compartment | EC | gene rule | PMID
Adenylate kinase | AMP + ATP <=> 2 ADP | cytosol | 2.7.4.3 | k141_36_flag_0_multi_354_8555_len_58946_19 | -
Adenylate cyclase | ATP => CAMP + Diphosphate | cytosol | 4.6.1.1 | - | -
3',5'-cyclic-nucleotide phosphodiesterase | CAMP + H2O => AMP + H+ | cytosol | 3.1.4.17, 3.1.4.53 | k141_77_flag_1_multi_352_9859_len_598219_454 | -
ADPribose diphosphatase | ADPribose + H2O => AMP + 2 H+ + Alpha-D-Ribose 5-phosphate | cytosol | 3.6.1.13 | k141_69_flag_0_multi_326_6397_len_235644_224 or k141_73_flag_0_multi_308_3876_len_1381611_774 | -
ATP amine hydrolysis (spontaneous) | ATP + H2O + H+ => ITP + Ammonium | cytosol | 3.5.4.17, 3.5.4.18 | none (spontaneous) | -
Nucleoside-triphosphatase (ITP) | H2O + ITP => H+ + IDP + Phosphate | cytosol | 3.6.1.5 | k141_37_flag_0_multi_311_3333_len_968611_642 or k141_73_flag_0_multi_308_3876_len_1381611_258 | -
Nucleoside triphosphate pyrophosphorylase (itp) | H2O + ITP => H+ + IMP + Diphosphate | cytosol | 3.6.1.-, 3.6.1.8, 3.6.1.9 | k141_52_flag_0_multi_355_8391_len_53096_22 or k141_73_flag_0_multi_308_3876_len_1381611_397 | -
Cytosine deaminase | Cytosine + H2O + H+ => Ammonium + Uracil | cytosol | 3.5.4.1 | k141_37_flag_0_multi_311_3333_len_968611_872 or k141_73_flag_0_multi_308_3876_len_1381611_209 | -
Deoxyuridine phosphorylase | Deoxyuridine + Phosphate <=> 2-Deoxy-D-ribose 1-phosphate + Uracil | cytosol | 2.4.2.1, 2.4.2.2, 2.4.2.3, 2.4.2.4 | k141_73_flag_0_multi_308_3876_len_1381611_785 | -
Purine-nucleoside phosphorylase (Deoxyadenosine) | Deoxyadenosine + Phosphate <=> 2-Deoxy-D-ribose 1-phosphate + Adenine | cytosol | 2.4.2.1 | k141_73_flag_0_multi_308_3876_len_1381611_784 or k141_73_flag_0_multi_308_3876_len_1381611_991 | -
Purine-nucleoside phosphorylase (Deoxyguanosine) | Deoxyguanosine + Phosphate <=> 2-Deoxy-D-ribose 1-phosphate + Guanine | cytosol | 2.4.2.1, 2.4.2.4 | k141_73_flag_0_multi_308_3876_len_1381611_784 or k141_73_flag_0_multi_308_3876_len_1381611_991 | -
Purine-nucleoside phosphorylase (Deoxyinosine) | Deoxyinosine + Phosphate <=> 2-Deoxy-D-ribose 1-phosphate + Hypoxanthine | cytosol | 2.4.2.1, 2.4.2.4 | k141_73_flag_0_multi_308_3876_len_1381611_784 or k141_73_flag_0_multi_308_3876_len_1381611_991 | -
Thymidine phosphorylase | Phosphate + Thymidine <=> 2-Deoxy-D-ribose 1-phosphate + Thymine | cytosol | 2.4.2.2, 2.4.2.4 | k141_73_flag_0_multi_308_3876_len_1381611_785 | -
Hypoxanthine dehydrogenase | H2O + Hypoxanthine + NAD+ => H+ + NADH + Xanthine | cytosol | 1.17.1.4 | k141_73_flag_0_multi_308_3876_len_1381611_1152 or k141_73_flag_0_multi_308_3876_len_1381611_1153 or (k141_73_flag_0_multi_308_3876_len_1381611_1149 and k141_73_flag_0_multi_308_3876_len_1381611_1150 and k141_73_flag_0_multi_308_3876_len_1381611_1151) | -
Purine-nucleoside phosphorylase (Xanthosine) | Phosphate + Xanthosine <=> Alpha-D-Ribose 1-phosphate + Xanthine | cytosol | 2.4.2.-, 2.4.2.1 | k141_73_flag_0_multi_308_3876_len_1381611_784 or k141_73_flag_0_multi_308_3876_len_1381611_991 | -
Purine-nucleoside phosphorylase (Adenosine) | Adenosine + Phosphate <=> Adenine + Alpha-D-Ribose 1-phosphate | cytosol | 2.4.2.1 | k141_73_flag_0_multi_308_3876_len_1381611_784 or k141_73_flag_0_multi_308_3876_len_1381611_991 | -
Adenine deaminase | Adenine + H2O + H+ => Hypoxanthine + Ammonium | cytosol | 3.5.4.2 | k141_46_flag_0_multi_320_8833_len_65932_52 or k141_48_flag_0_multi_447_7951_len_52502_27 | -
Hypoxanthine phosphoribosyltransferase (Hypoxanthine) | Hypoxanthine + 5-Phospho-alpha-D-ribose 1-diphosphate => IMP + Diphosphate | cytosol | 2.4.2.8 | k141_52_flag_0_multi_355_8391_len_53096_12 | -
Purine-nucleoside phosphorylase (Inosine) | Inosine + Phosphate <=> Hypoxanthine + Alpha-D-Ribose 1-phosphate | cytosol | 2.4.2.1, 2.4.2.15 | k141_73_flag_0_multi_308_3876_len_1381611_784 or k141_73_flag_0_multi_308_3876_len_1381611_991 | -
Purine-nucleoside phosphorylase (Guanosine) | Guanosine + Phosphate <=> Guanine + Alpha-D-Ribose 1-phosphate | cytosol | 2.4.2.1, 2.4.2.15 | k141_73_flag_0_multi_308_3876_len_1381611_784 or k141_73_flag_0_multi_308_3876_len_1381611_991 | -
Guanine deaminase | Guanine + H2O + H+ => Ammonium + Xanthine | cytosol | 3.5.4.3 | k141_73_flag_0_multi_308_3876_len_1381611_1243 | -
Xanthine dehydrogenase | H2O + NAD+ + Xanthine => H+ + NADH + Urate | cytosol | 1.17.1.4 | k141_73_flag_0_multi_308_3876_len_1381611_1152 or k141_73_flag_0_multi_308_3876_len_1381611_1153 or (k141_73_flag_0_multi_308_3876_len_1381611_1149 and k141_73_flag_0_multi_308_3876_len_1381611_1150 and k141_73_flag_0_multi_308_3876_len_1381611_1151) | -
Xanthine phosphoribosyltransferase | 5-Phospho-alpha-D-ribose 1-diphosphate + Xanthine => Diphosphate + Xanthosine 5'-phosphate | cytosol | 2.4.2.22, 2.4.2.8 | k141_73_flag_0_multi_308_3876_len_1381611_910 | -
5'-nucleotidase (XMP) | H2O + Xanthosine 5'-phosphate => Phosphate + Xanthosine | cytosol | 3.1.3.5 | k141_77_flag_1_multi_352_9859_len_598219_536 | -
Guanine phosphoribosyltransferase | Guanine + 5-Phospho-alpha-D-ribose 1-diphosphate => GMP + Diphosphate | cytosol | 2.4.2.22, 2.4.2.7, 2.4.2.8 | k141_52_flag_0_multi_355_8391_len_53096_12 | -
Guanylate kinase (GMP:ATP) | ATP + GMP <=> ADP + GDP | cytosol | 2.7.4.8 | k141_37_flag_0_multi_311_3333_len_968611_632 | -
5'-nucleotidase (GMP) | GMP + H2O => Guanosine + Phosphate | cytosol | 3.1.3.5 | k141_77_flag_1_multi_352_9859_len_598219_536 | -
Pyrimidine-nucleoside phosphorylase (uracil) | Phosphate + Uridine <=> Alpha-D-Ribose 1-phosphate + Uracil | cytosol | 2.4.2.2, 2.4.2.3 | k141_73_flag_0_multi_308_3876_len_1381611_785 | -
Pyrimidine oxygenase | H+ + NADH + O2 + Uracil => NAD+ + Ureidoacrylate peracid | cytosol | - | k141_69_flag_0_multi_326_6397_len_235644_112 | -
Peroxyureidoacrylate hydrolase | H2O + Ureidoacrylate peracid => Carbamate + H+ + Peroxyaminoacrylate | cytosol | 3.5.1.110 | k141_73_flag_0_multi_308_3876_len_1381611_79 | -
Carbamate deaminase | Carbamate + 2 H+ => CO2 + Ammonium | cytosol | 3.5.1.110, 4.2.1.104 | none (spontaneous) | -
Peroxyaminoacrylate reductase | NADH + Peroxyaminoacrylate => 3-Aminoacrylate + H2O + NAD+ | cytosol | - | k141_52_flag_0_multi_355_8391_len_53096_32 | -
3-aminoacrylate hydrolase | 3-Aminoacrylate + H2O + H+ => Malonate semialdehyde + Ammonium | cytosol | 3.5.1.- | k141_44_flag_0_multi_320_9156_len_91205_54 | -
Uracil phosphoribosyltransferase | 5-Phospho-alpha-D-ribose 1-diphosphate + Uracil => Diphosphate + UMP | cytosol | 2.4.2.9 | k141_37_flag_0_multi_311_3333_len_968611_617 or k141_77_flag_1_multi_352_9859_len_598219_184 | -
5'-nucleotidase (UMP) | H2O + UMP => Phosphate + Uridine | cytosol | 3.1.3.5 | k141_37_flag_0_multi_311_3333_len_968611_8 or k141_77_flag_1_multi_352_9859_len_598219_536 | -
Uridine kinase  ATPUridine | ATP + Uridine => ADP + H+ + UMP | cytosol | 2.7.1.213, 2.7.1.48 | k141_73_flag_0_multi_308_3876_len_1381611_553 | -
UMP kinase | ATP + UMP <=> ADP + UDP | cytosol | 2.7.4.14, 2.7.4.22, 2.7.4.4 | k141_37_flag_0_multi_311_3333_len_968611_729 or k141_73_flag_0_multi_308_3876_len_1381611_834 | -
Uridine kinase (GTP:Uridine) | GTP + Uridine => GDP + H+ + UMP | cytosol | 2.7.1.48 | k141_73_flag_0_multi_308_3876_len_1381611_553 | -
Adenine phosphoribosyltransferase | Adenine + 5-Phospho-alpha-D-ribose 1-diphosphate => AMP + Diphosphate | cytosol | 2.4.2.7, 2.4.2.8 | k141_73_flag_0_multi_308_3876_len_1381611_487 | -
Cytidylate kinase (CMP) | ATP + CMP <=> ADP + CDP | cytosol | 2.7.4.14, 2.7.4.25 | k141_73_flag_0_multi_308_3876_len_1381611_834 | -
Nucleoside-diphosphate kinase (ATP:CDP) | ATP + CDP <=> ADP + CTP | cytosol | 2.7.4.6 | k141_73_flag_0_multi_308_3876_len_1381611_851 | -
Nucleoside-triphosphatase (CTP) | CTP + H2O => CDP + H+ + Phosphate | cytosol | 3.6.1.15, 3.6.1.5 | k141_37_flag_0_multi_311_3333_len_968611_642 | -
Ribonucleoside-diphosphate reductase (CDP) | CDP + Reduced thioredoxin => DCDP + H2O + Oxidized thioredoxin | cytosol | 1.17.4.1 | k141_32_flag_0_multi_1022_6821_len_14303_5 or k141_37_flag_0_multi_311_3333_len_968611_130 or k141_37_flag_0_multi_311_3333_len_968611_76 or k141_73_flag_0_multi_308_3876_len_1381611_262 or k141_73_flag_0_multi_308_3876_len_1381611_680 | -
Cytidylate kinase (dCMP) | ATP + DCMP <=> ADP + DCDP | cytosol | 2.7.4.13, 2.7.4.14, 2.7.4.25 | k141_73_flag_0_multi_308_3876_len_1381611_834 | -
Nucleoside-diphosphate kinase (ATP:dCDP) | ATP + DCDP <=> ADP + DCTP | cytosol | 2.7.4.6 | k141_73_flag_0_multi_308_3876_len_1381611_851 | -
Nucleoside triphosphate pyrophosphorylase (dctp) | DCTP + H2O => DCMP + H+ + Diphosphate | cytosol | 3.6.1.12, 3.6.1.65, 3.6.1.9 | k141_52_flag_0_multi_355_8391_len_53096_22 or k141_77_flag_1_multi_352_9859_len_598219_349 | -
5'-nucleotidase (dCMP) | DCMP + H2O => Deoxycytidine + Phosphate | cytosol | 3.1.3.5, 3.1.3.89 | k141_77_flag_1_multi_352_9859_len_598219_536 | -
Deoxycytidine deaminase | Deoxycytidine + H2O + H+ => Deoxyuridine + Ammonium | cytosol | 3.5.4.5 | k141_69_flag_0_multi_326_6397_len_235644_186 or k141_73_flag_0_multi_308_3876_len_1381611_612 | -
Deoxyuridine kinase (ATP:Deoxyuridine) | ATP + Deoxyuridine => ADP + DUMP + H+ | cytosol | 2.7.1.145, 2.7.1.21 | k141_77_flag_1_multi_352_9859_len_598219_172 | -
5'-nucleotidase (dUMP) | DUMP + H2O => Deoxyuridine + Phosphate | cytosol | 3.1.3.5, 3.1.3.89 | k141_37_flag_0_multi_311_3333_len_968611_8 or k141_77_flag_1_multi_352_9859_len_598219_536 | -
Thymidylate synthase | DUMP + 5,10-Methylenetetrahydrofolate => 7,8-Dihydrofolate + DTMP | cytosol | 2.1.1.45 | k141_73_flag_0_multi_308_3876_len_1381611_962 | -
DTMP kinase | ATP + DTMP <=> ADP + DTDP | cytosol | 2.7.4.12, 2.7.4.13, 2.7.4.9 | k141_52_flag_0_multi_355_8391_len_53096_52 | -
Nucleoside-diphosphate kinase (ATP:dTDP) | ATP + DTDP <=> ADP + DTTP | cytosol | 2.7.4.6 | k141_73_flag_0_multi_308_3876_len_1381611_851 | -
Nucleoside triphosphate pyrophosphorylase (dttp) | DTTP + H2O => DTMP + H+ + Diphosphate | cytosol | 3.6.1.19, 3.6.1.9 | k141_52_flag_0_multi_355_8391_len_53096_22 | -
5'-nucleotidase (dTMP) | DTMP + H2O => Phosphate + Thymidine | cytosol | 3.1.3.35, 3.1.3.5, 3.1.3.89 | k141_37_flag_0_multi_311_3333_len_968611_8 or k141_77_flag_1_multi_352_9859_len_598219_536 | -
Thymidine kinase (ATP:thymidine) | ATP + Thymidine => ADP + DTMP + H+ | cytosol | 2.7.1.145, 2.7.1.21 | k141_77_flag_1_multi_352_9859_len_598219_172 | -
Uridylate kinase (dUMP) | ATP + DUMP <=> ADP + DUDP | cytosol | 2.7.4.13, 2.7.4.4, 2.7.4.9 | - | -
Nucleoside-diphosphate kinase (ATP:dUDP) | ATP + DUDP <=> ADP + DUTP | cytosol | 2.7.4.6 | k141_73_flag_0_multi_308_3876_len_1381611_851 | -
Nucleoside triphosphate pyrophosphorylase (ctp) | CTP + H2O => CMP + H+ + Diphosphate | cytosol | 3.6.1.65, 3.6.1.8, 3.6.1.9 | k141_52_flag_0_multi_355_8391_len_53096_22 or k141_77_flag_1_multi_352_9859_len_598219_349 | -
Ribonucleoside triphosphate reductase  CTP | CTP + Reduced thioredoxin => DCTP + H2O + Oxidized thioredoxin | cytosol | 1.17.4.2 | k141_73_flag_0_multi_308_3876_len_1381611_262 | -
Diguanylate cyclase | 2 GTP => Cyclic diguanosine monophosphate + 2 Diphosphate | cytosol | - | k141_37_flag_0_multi_311_3333_len_968611_29 or k141_73_flag_0_multi_308_3876_len_1381611_1064 or k141_73_flag_0_multi_308_3876_len_1381611_1308 or k141_73_flag_0_multi_308_3876_len_1381611_330 or k141_73_flag_0_multi_308_3876_len_1381611_430 or k141_73_flag_0_multi_308_3876_len_1381611_902 or k141_77_flag_1_multi_352_9859_len_598219_390 or k141_77_flag_1_multi_352_9859_len_598219_568 | -
GTP amine hydrolysis (spontaneous) | GTP + H2O + H+ => Ammonium + XTP | cytosol | - | none (spontaneous) | -
Nucleoside triphosphate pyrophosphorylase (xtp) | H2O + XTP => H+ + Diphosphate + Xanthosine 5'-phosphate | cytosol | 3.6.1.-, 3.6.1.66 | k141_73_flag_0_multi_308_3876_len_1381611_397 | -
Linear diguanylate phosphodiesterase | 5-Phosphoguanylyl(3->5)guanosine + H2O => 2 GMP + H+ | cytosol | - | - | -
Nucleoside-diphosphate kinase (ATP:GDP) | ATP + GDP <=> ADP + GTP | cytosol | 2.7.4.6 | k141_73_flag_0_multi_308_3876_len_1381611_851 | -
Nucleoside-diphosphate kinase (ATP:UDP) | ATP + UDP <=> ADP + UTP | cytosol | 2.7.4.6 | k141_73_flag_0_multi_308_3876_len_1381611_851 | -
Nucleoside triphosphate pyrophosphorylase (utp) | H2O + UTP => H+ + Diphosphate + UMP | cytosol | 3.6.1.8, 3.6.1.9 | k141_52_flag_0_multi_355_8391_len_53096_22 | -
Ribonucleoside triphosphate reductase  UTP | Reduced thioredoxin + UTP => DUTP + H2O + Oxidized thioredoxin | cytosol | 1.17.4.2 | k141_73_flag_0_multi_308_3876_len_1381611_262 | -
Nicotinate-nucleotide adenylyltransferase | ATP + H+ + Nicotinate D-ribonucleotide <=> Deamino-NAD+ + Diphosphate | cytosol | 2.7.7.1, 2.7.7.18 | k141_73_flag_0_multi_308_3876_len_1381611_576 | -
5'-nucleotidase (CMP) | CMP + H2O => Cytidine + Phosphate | cytosol | 3.1.3.5, 3.1.3.91 | k141_77_flag_1_multi_352_9859_len_598219_536 | -
Cytidine deaminase | Cytidine + H2O + H+ => Ammonium + Uridine | cytosol | 3.5.4.5 | k141_69_flag_0_multi_326_6397_len_235644_186 or k141_73_flag_0_multi_308_3876_len_1381611_612 | -
ATP:cytidine 5'-phosphotransferase | ATP + Cytidine => ADP + CMP + H+ | cytosol | 2.7.1.213, 2.7.1.48 | k141_73_flag_0_multi_308_3876_len_1381611_553 | -
Cytidine kinase (GTP) | Cytidine + GTP => CMP + GDP + H+ | cytosol | 2.7.1.213, 2.7.1.48 | k141_73_flag_0_multi_308_3876_len_1381611_553 | -
5'-nucleotidase (AMP) | AMP + H2O => Adenosine + Phosphate | cytosol | 3.1.3.5 | k141_77_flag_1_multi_352_9859_len_598219_536 | -
Adenosine kinase | Adenosine + ATP => ADP + AMP + H+ | cytosol | 2.7.1.20, 2.7.1.74 | k141_76_flag_1_multi_337_3775_len_13133_6 | -
Nucleoside-triphosphatase (GTP) | GTP + H2O => GDP + H+ + Phosphate | cytosol | 3.6.1.15, 3.6.1.5, 3.6.5.1, 3.6.5.2, 3.6.5.3, 3.6.5.4, 3.6.5.5, 3.6.5.6 | k141_37_flag_0_multi_311_3333_len_968611_642 | -
Nucleoside triphosphate pyrophosphorylase (gtp) | GTP + H2O => GMP + H+ + Diphosphate | cytosol | 3.6.1.-, 3.6.1.8, 3.6.1.9 | k141_52_flag_0_multi_355_8391_len_53096_22 or k141_73_flag_0_multi_308_3876_len_1381611_1355 | -
Nucleoside triphosphate pyrophosphorylase (atp) | ATP + H2O => AMP + H+ + Diphosphate | cytosol | 3.6.1.8, 3.6.1.9 | k141_52_flag_0_multi_355_8391_len_53096_22 | -
Ribonucleoside-diphosphate reductase (ADP) | ADP + Reduced thioredoxin => DADP + H2O + Oxidized thioredoxin | cytosol | 1.17.4.1 | k141_32_flag_0_multi_1022_6821_len_14303_5 or k141_37_flag_0_multi_311_3333_len_968611_130 or k141_37_flag_0_multi_311_3333_len_968611_76 or k141_73_flag_0_multi_308_3876_len_1381611_262 or k141_73_flag_0_multi_308_3876_len_1381611_680 | -
Deoxyadenylate kinase | ATP + DAMP <=> ADP + DADP | cytosol | 2.7.4.11, 2.7.4.13, 2.7.4.3 | k141_36_flag_0_multi_354_8555_len_58946_19 | -
Nucleoside-diphosphate kinase (ATP:dADP) | ATP + DADP <=> ADP + DATP | cytosol | 2.7.4.6 | k141_73_flag_0_multi_308_3876_len_1381611_851 | -
DATP amine hydrolysis (spontaneous) | DATP + H2O + H+ => DITP(4-) + Ammonium | cytosol | - | none (spontaneous) | -
Nucleoside triphosphate pyrophosphorylase (ditp) | DITP(4-) + H2O => DIMP C10H12N4O7P + H+ + Diphosphate | cytosol | 3.6.1.-, 3.6.1.66 | k141_52_flag_0_multi_355_8391_len_53096_22 or k141_73_flag_0_multi_308_3876_len_1381611_397 | -
5'-nucleotidase (dIMP) | DIMP C10H12N4O7P + H2O => Deoxyinosine + Phosphate | cytosol | - | - | -
Nucleoside triphosphate pyrophosphorylase (datp) | DATP + H2O => DAMP + H+ + Diphosphate | cytosol | 3.6.1.19, 3.6.1.9 | k141_52_flag_0_multi_355_8391_len_53096_22 | -
5'-nucleotidase (dAMP) | DAMP + H2O => Deoxyadenosine + Phosphate | cytosol | 3.1.3.5, 3.1.3.89 | k141_77_flag_1_multi_352_9859_len_598219_536 | -
Ribonucleoside-diphosphate reductase (GDP) | GDP + Reduced thioredoxin => DGDP + H2O + Oxidized thioredoxin | cytosol | 1.17.4.1 | k141_32_flag_0_multi_1022_6821_len_14303_5 or k141_37_flag_0_multi_311_3333_len_968611_130 or k141_37_flag_0_multi_311_3333_len_968611_76 or k141_73_flag_0_multi_308_3876_len_1381611_262 or k141_73_flag_0_multi_308_3876_len_1381611_680 | -
Deoxyguanylate kinase (dGMP:ATP) | ATP + DGMP <=> ADP + DGDP | cytosol | 2.7.4.12, 2.7.4.13, 2.7.4.8 | k141_37_flag_0_multi_311_3333_len_968611_632 | -
Nucleoside-diphosphate kinase (ATP:dGDP) | ATP + DGDP <=> ADP + DGTP | cytosol | 2.7.4.6 | k141_73_flag_0_multi_308_3876_len_1381611_851 | -
Nucleoside triphosphate pyrophosphorylase (dgtp) | DGTP + H2O => DGMP + H+ + Diphosphate | cytosol | 3.6.1.-, 3.6.1.19, 3.6.1.9 | k141_52_flag_0_multi_355_8391_len_53096_22 or k141_73_flag_0_multi_308_3876_len_1381611_1355 | -
5'-nucleotidase (dGMP) | DGMP + H2O => Deoxyguanosine + Phosphate | cytosol | 3.1.3.5, 3.1.3.89 | k141_77_flag_1_multi_352_9859_len_598219_536 | -
Ribonucleoside-diphosphate reductase (UDP) | Reduced thioredoxin + UDP => DUDP + H2O + Oxidized thioredoxin | cytosol | 1.17.4.1 | k141_32_flag_0_multi_1022_6821_len_14303_5 or k141_37_flag_0_multi_311_3333_len_968611_130 or k141_37_flag_0_multi_311_3333_len_968611_76 or k141_73_flag_0_multi_308_3876_len_1381611_262 or k141_73_flag_0_multi_308_3876_len_1381611_680 | -
Ribonucleoside triphosphate reductase  ATP | ATP + Reduced thioredoxin => DATP + H2O + Oxidized thioredoxin | cytosol | 1.17.4.2 | k141_73_flag_0_multi_308_3876_len_1381611_262 | -
Ribonucleoside-triphosphate reductase (ATP) (flavodoxin) | ATP + Flavodoxin (reduced) - obsolete => DATP + Flavodoxin (oxidized) - obsolete + H2O | cytosol | - | - | -
Ribonucleoside triphosphate reductase  GTP | GTP + Reduced thioredoxin => DGTP + H2O + Oxidized thioredoxin | cytosol | 1.17.4.2 | k141_73_flag_0_multi_308_3876_len_1381611_262 | -